CMP-3-deoxy-D-manno-octulosonate biosynthesis in Escherichia coli O157:H7 str. Sakai
Subsystem of Escherichia_coli_O157:H7_str._Sakai_Metacyc (JunGeng/Microbiota-D3), a genome-scale metabolic model of Escherichia coli O157:H7 str. Sakai. It holds 4 reactions and 5 genes.

reaction | equation | compartment | EC | gene rule | PMID
KDO-8PSYNTH-RXN: 3-deoxy-D-manno-octulosonate 8-phosphate synthase;3-deoxy-8-phosphooctulonate synthase | D-arabinofuranose 5-phosphate + phosphoenolpyruvate + H2O -> 3-deoxy-D-manno-octulosonate 8-phosphate + phosphate | system | 2.5.1.55 | kdsA [NP_309747.1] | -
KDO-8PPHOSPHAT-RXN: 3-deoxy-D-manno-octulosonate 8-phosphate phosphatase | 3-deoxy-D-manno-octulosonate 8-phosphate + H2O -> 3-deoxy-alpha-D-manno-2-octulosonate + phosphate | system | 3.1.3.45 | kdsC [NP_312104.1] | -
CPM-KDOSYNTH-RXN: 3-deoxy-manno-octulosonate cytidylyltransferase;CMP-3-deoxy-D-manno-2-octulosonate synthetase | CTP + 3-deoxy-alpha-D-manno-2-octulosonate -> CMP-3-deoxy-beta-D-manno-octulosonate + diphosphate | system | 2.7.7.38 | kdsB [NP_309028.1] | -
DARAB5PISOM-RXN: arabinose-5-phosphate isomerase;D-arabinose 5-phosphate isomerase | aldehydo-D-arabinose 5-phosphate <-> D-ribulose 5-phosphate | system | 5.3.1.13 | srlQ [NP_311591.2] or kdsD [NP_312103.1] | -